Serinicoccus-marinus (paromita98/RECONSTRUCTION-OF-GENOME-SCALE-METABOLIC-MODEL): L-tryptophan degradation VIII (to tryptophol)
Organism: Serinicoccus marinus
3 reactions and 3 genes.

reaction | equation | compartment | EC | gene rule | PMID
rxn00483_c0: L-Tryptophan:2-oxoglutarate aminotransferase | 2-Oxoglutarate + L-Tryptophan <=> L-Glutamate + Indolepyruvate | cytosol | 2.6.1.1, 2.6.1.57, 2.6.1.27 | NZ_CP043808_1_2527599_2528771 | -
rxn01947_c0: 5-Hydroxy-L-tryptophan:2-oxoglutarate aminotransferase | 2-Oxoglutarate + 5-Hydroxy-L-tryptophan <=> L-Glutamate + 5-Hydroxyindolepyruvate | cytosol | 2.6.1.1, 2.6.1.57, 2.6.1.27 | NZ_CP043808_1_2527599_2528771 | -
rxn01450_c0: 3-(indol-3-yl)pyruvate carboxy-lyase [(2-indol-3-yl)acetaldehyde-forming] | H+ + Indolepyruvate => CO2 + Indoleacetaldehyde | cytosol | 4.1.1.43 | NZ_CP043808_1_2932312_2931356 or NZ_CP043808_1_3044951_3045910 | -